Geraniol degradation in Cellulosimicrobium cellulans
Subsystem of 1710.44 (emmamglass/ProbioticsAndWomensHealth), a genome-scale metabolic model of Cellulosimicrobium cellulans. It holds 4 reactions and 3 genes.
The model file names no subsystems; reactions are grouped by the subsystem or pathway that their identifiers have in BiGG, VMH, KEGG or MetaCyc, so a group may be only a fragment of its pathway.
The model names genes by KEGG entries, such as cet:B8281_01265. These are probably homologs, not this organism's own genes.

1. 3-hydroxy-5-methylhex-4-enoyl-CoA hydro-lyase, EC 4.2.1.-, 4.2.1.17
   (2E)-5-Methylhexa-2,4-dienoyl-CoA + H2O ⇌ 3-Hydroxy-5-methylhex-4-enoyl-CoA  (cytosol)
   Genes: cet:B8281_01265 or bdz:DOM22_11345

2. 3-hydroxy-5-methylhex-4-enoyl-CoA:NAD+ oxidoreductase, EC 1.1.1.35
   NAD + 3-Hydroxy-5-methylhex-4-enoyl-CoA ⇌ 5-Methyl-3-oxo-4-hexenoyl-CoA + NADH + H+  (cytosol)
   Genes: bdz:DOM22_11345

3. 3-methylcrotonyl-CoA:acetyl-CoA C-acyltransferase, EC 2.3.1.-, 2.3.1.16
   CoA + 5-Methyl-3-oxo-4-hexenoyl-CoA ⇌ Acetyl-CoA + Dimethylacryloyl-CoA  (cytosol)
   Genes: cet:B8281_13845

4. 7-methyl-3-oxo-6-octenoyl-CoA:acetyl-CoA C-acyltransferase, EC 2.3.1.-, 2.3.1.16
   7-Methyl-3-oxo-6-octenoyl-CoA + CoA ⇌ 5-Methylhex-4-enoyl-CoA + Acetyl-CoA  (cytosol)
   Genes: cet:B8281_13845

Genes: cet:B8281_01265, bdz:DOM22_11345, cet:B8281_13845